One subsystem of Fig3A_workspace (cristalzucsd/Achromobacter_xylosoxidans), a genome-scale metabolic model of Achromobacter: 27 reactions and 24 genes.

1. Dihydroorotase, EC 3.5.2.3
   (S)-Dihydroorotate + H2O <=> H+ + N-Carbamoyl-L-aspartate  (cytosol)
   Genes: 222.273.peg.877

2. Orotidine-5'-phosphate decarboxylase, EC 4.1.1.23
   H+ + Orotidine 5'-phosphate => UMP + CO2  (cytosol)
   Genes: 222.273.peg.5291

3. Orotate phosphoribosyltransferase, EC 2.4.2.10
   Orotidine 5'-phosphate + Diphosphate <=> 5-Phospho-alpha-D-ribose 1-diphosphate + Orotate  (cytosol)
   Genes: 222.273.peg.5780

4. Glutamine phosphoribosyldiphosphate amidotransferase, EC 2.4.2.14
   L-Glutamine + H2O + 5-Phospho-alpha-D-ribose 1-diphosphate => Diphosphate + L-Glutamate + 5-Phospho-beta-D-ribosylamine  (cytosol)
   Genes: 222.273.peg.2635 or 222.273.peg.2636

5. Phosphoribosylglycinamide synthase, EC 6.3.4.13
   ATP + Glycine + 5-Phospho-beta-D-ribosylamine <=> H+ + ADP + Phosphate + N1-(5-Phospho-D-ribosyl)glycinamide  (cytosol)
   Genes: 222.273.peg.2035

6. GAR transformylase-T, EC 2.1.2, 2.1.2.-
   ATP + Formate + N1-(5-Phospho-D-ribosyl)glycinamide => H+ + ADP + Phosphate + N2-Formyl-N1-(5-phospho-D-ribosyl)glycinamide  (cytosol)
   Genes: 222.273.peg.5741

7. Phosphoribosylglycinamide formyltransferase, EC 2.1.2.2
   10-Formyltetrahydrofolate + N1-(5-Phospho-D-ribosyl)glycinamide <=> H+ + 5,6,7,8-Tetrahydrofolate + N2-Formyl-N1-(5-phospho-D-ribosyl)glycinamide  (cytosol)
   Genes: 222.273.peg.3929

8. Phosphoribosylformylglycinamidine synthase, EC 6.3.5.3
   ATP + L-Glutamine + H2O + N2-Formyl-N1-(5-phospho-D-ribosyl)glycinamide => 2-(Formamido)-N1-(5-phospho-D-ribosyl)acetamidine + H+ + ADP + Phosphate + L-Glutamate  (cytosol)
   Genes: 222.273.peg.3779 or 222.273.peg.3780

9. Phosphoribosylaminoimidazole synthase, EC 6.3.3.1
   2-(Formamido)-N1-(5-phospho-D-ribosyl)acetamidine + ATP => 2 H+ + ADP + 5-amino-1-(5-phospho-D-ribosyl)imidazole + Phosphate  (cytosol)
   Genes: 222.273.peg.999

10. Phosphoribosylaminoimidazole carboxylase, EC 6.3.4.18
   5-amino-1-(5-phospho-D-ribosyl)imidazole + ATP + Bicarbonate => H+ + ADP + Phosphate + 5-phosphoribosyl-5-carboxyaminoimidazole  (cytosol)
   Genes: 222.273.peg.4854

11. Phosphoribosylaminoimidazole carboxylase (mutase rxn), EC 5.4.99.18
   5-amino-1-(5-phospho-D-ribosyl)imidazole-4-carboxylate <=> 5-phosphoribosyl-5-carboxyaminoimidazole  (cytosol)
   Genes: 222.273.peg.4855

12. Phosphoribosylaminoimidazolecarboxamide formyltransferase, EC 2.1.2.3
   10-Formyltetrahydrofolate + 5-Amino-1-(5-Phospho-D-ribosyl)imidazole-4-carboxamide <=> 5,6,7,8-Tetrahydrofolate + 5-Formamido-1-(5-phospho-D-ribosyl)imidazole-4-carboxamide  (cytosol)
   Genes: 222.273.peg.1095

13. IMP cyclohydrolase, EC 2.1.2.3, 3.5.4.10
   IMP + H2O <=> 5-Formamido-1-(5-phospho-D-ribosyl)imidazole-4-carboxamide  (cytosol)
   Genes: 222.273.peg.1095

14. Dihydoorotic acid dehydrogenase (quinone8)
   (S)-Dihydroorotate + Ubiquinone-8 => Ubiquinol-8 + Orotate  (cytosol)
   Genes: 222.273.peg.1132

15. CTP synthase (glutamine), EC 6.3.4.2
   ATP + UTP + L-Glutamine + H2O => 2 H+ + CTP + ADP + Phosphate + L-Glutamate  (cytosol)
   Genes: 222.273.peg.1459

16. Aspartate carbamoyltransferase, EC 2.1.3.2
   L-Aspartate + Carbamoyl phosphate => H+ + Phosphate + N-Carbamoyl-L-aspartate  (cytosol)
   Genes: 222.273.peg.639 or 222.273.peg.1697

17. Phosphoribosylaminoimidazolesuccinocarboxamide synthase, EC 6.3.2.6
   L-Aspartate + 5-amino-1-(5-phospho-D-ribosyl)imidazole-4-carboxylate + ATP => H+ + ADP + Phosphate + (S)-2-[5-Amino-1-(5-phospho-D-ribosyl)imidazole-4-carboxamido]succinate  (cytosol)
   Genes: 222.273.peg.4858

18. Adenylosuccinate lyase, EC 4.3.2.2
   (S)-2-[5-Amino-1-(5-phospho-D-ribosyl)imidazole-4-carboxamido]succinate <=> 5-Amino-1-(5-Phospho-D-ribosyl)imidazole-4-carboxamide + Fumarate  (cytosol)
   Genes: 222.273.peg.1759

19. Adenylsuccinate lyase, EC 4.3.2.2
   N6-(1,2-Dicarboxyethyl)-AMP <=> Fumarate + AMP  (cytosol)
   Genes: 222.273.peg.1759

20. Fumarate dependent DHORD, EC 1.3.98.1
   (S)-Dihydroorotate + Fumarate => Orotate + Succinate  (cytosol)

21. Purine Nucleoside Phorphoramidase
   GMP-N-?-(N-?-acetyl lysine methyl ester) 5'-phosphoramidate + H2O => N-?-acetyl lysine methyl ester + GMP  (cytosol)
   Genes: 222.273.peg.212

22. GMP reductase, EC 1.7.1.7
   2 H+ + GMP + NADPH => IMP + Ammonium + NADP+  (cytosol)
   Genes: 222.273.peg.3619

23. IMP dehydrogenase, EC 1.1.1.205
   IMP + NAD+ + H2O => H+ + Xanthosine 5'-phosphate + NADH  (cytosol)
   Genes: 222.273.peg.3619

24. GMP synthase, EC 6.3.5.2
   ATP + L-Glutamine + Xanthosine 5'-phosphate + H2O => 2 H+ + Diphosphate + L-Glutamate + GMP + AMP  (cytosol)
   Genes: 222.273.peg.3618

25. GMP synthase, EC 6.3.5.2
   Ammonium + ATP + Xanthosine 5'-phosphate => 2 H+ + Diphosphate + GMP + AMP  (cytosol)
   Genes: 222.273.peg.3618

26. Adenylosuccinate synthase, EC 6.3.4.4
   L-Aspartate + IMP + GTP => 2 H+ + Phosphate + GDP + N6-(1,2-Dicarboxyethyl)-AMP  (cytosol)
   Genes: 222.273.peg.2112

27. Dihydroorotic acid (menaquinone-8)
   (S)-Dihydroorotate + Menaquinone 8 => Menaquinol 8 + Orotate  (cytosol)

Genes: 222.273.peg.877, 222.273.peg.5291, 222.273.peg.5780, 222.273.peg.1095, 222.273.peg.3619, 222.273.peg.4855, 222.273.peg.1759, 222.273.peg.1132, 222.273.peg.1459, 222.273.peg.2112, 222.273.peg.639, 222.273.peg.1697, 222.273.peg.3618, 222.273.peg.5741, 222.273.peg.2635, 222.273.peg.2636, 222.273.peg.3929, 222.273.peg.2035, 222.273.peg.3779, 222.273.peg.3780, 222.273.peg.4854, 222.273.peg.4858, 222.273.peg.999, 222.273.peg.212

Subsystem: Purine and Pyrimidine Biosynthesis